One subsystem of Methylacidiphylum fumariolicum Pic - GEMv1.0.2 (asaldivar93/teaching_m_models), a genome-scale metabolic model of an organism or community that the file does not name: 55 reactions and 20 genes.
The model file names no subsystems; reactions are grouped by the subsystem or pathway that their identifiers have in BiGG, VMH, KEGG or MetaCyc, so a group may be only a fragment of its pathway.

1. DTDPglucose 4,6-dehydratase, EC 4.2.1.46
   dTDP-alpha-D-glucose <=> dTDP-4-dehydro-6-deoxy-alpha-D-glucopyranose + H2O  (cytosol)
   Genes: rfbB [KZZ20_RS00020]

2. UTP-glucose-1-phosphate uridylyltransferase (irreversible), EC 2.7.7.64, 2.7.7.9
   alpha-D-glucopyranose 1-phosphate + H+ + UTP <=> UDP-alpha-D-glucose + diphosphate  (cytosol)

3. Myo-inositol 1-phosphatase, EC 3.1.3.25
   1D-myo-inositol 1-monophosphate + H2O <=> myo-inositol + phosphate  (cytosol)
   Genes: KZZ20_RS05045

4. Enoyl-[acyl-carrier-protein] reductase (NADH) (n-C12:0), EC 1.3.1.9
   a (2E)-dodec-2-enoyl-[acp] + NADH + H+ <=> a dodecanoyl-[acp] + NAD+  (cytosol)
   Genes: KZZ20_RS07920

5. 3-oxoacyl-[acyl-carrier-protein] synthase (n-C14:0), EC 2.3.1.179, 2.3.1.41
   a dodecanoyl-[acp] + a malonyl-[acp] + H+ => a soluble [acyl-carrier protein] + CO2 + a 3-oxotetradecanoyl-[acp]  (cytosol)
   Genes: fabF [KZZ20_RS06360]

6. 3-oxoacyl-[acyl-carrier-protein] reductase (n-C14:0), EC 1.1.1.100
   NADPH + H+ + a 3-oxotetradecanoyl-[acp] => NADP+ + a (3R)-3-hydroxytetradecanoyl-[acp]  (cytosol)
   Genes: KZZ20_RS06370 or KZZ20_RS08415

7. 3-hydroxyacyl-[acyl-carrier-protein] dehydratase (n-C14:0), EC 4.2.1.59
   a (3R)-3-hydroxytetradecanoyl-[acp] => a (2E)-tetradec-2-enoyl-[acp] + H2O  (cytosol)
   Genes: KZZ20_RS04555

8. 3-oxoacyl-[acyl-carrier-protein] synthase (n-C6:0), EC 2.3.1.179, 2.3.1.41
   a butanoyl-[acp] + a malonyl-[acp] + H+ <=> a soluble [acyl-carrier protein] + CO2 + a 3-oxohexanoyl-[acp]  (cytosol)
   Genes: fabF [KZZ20_RS06360]

9. 3-oxoacyl-[acyl-carrier-protein] synthase (n-C10:0), EC 2.3.1.179, 2.3.1.41
   a malonyl-[acp] + an octanoyl-[acp] + H+ <=> a soluble [acyl-carrier protein] + CO2 + a 3-oxodecanoyl-[acp]  (cytosol)
   Genes: fabF [KZZ20_RS06360]

10. 3-oxoacyl-[acyl-carrier-protein] reductase (n-C10:0), EC 1.1.1.100
   NADPH + H+ + a 3-oxodecanoyl-[acp] <=> a (3R)-3-hydroxydecanoyl-[acp] + NADP+  (cytosol)
   Genes: KZZ20_RS06370 or KZZ20_RS08415

11. 3-hydroxyacyl-[acyl-carrier-protein] dehydratase (n-C10:0), EC 4.2.1.59
   a (3R)-3-hydroxydecanoyl-[acp] => a (2E)-dec-2-enoyl-[acp] + H2O  (cytosol)
   Genes: KZZ20_RS04555

12. Enoyl-[acyl-carrier-protein] reductase (NADH) (n-C10:0), EC 1.3.1.9
   NADH + H+ + a (2E)-dec-2-enoyl-[acp] <=> a decanoyl-[acyl-carrier protein] + NAD+  (cytosol)
   Genes: KZZ20_RS07920

13. 3-oxoacyl-[acyl-carrier-protein] synthase (n-C12:0), EC 2.3.1.179, 2.3.1.41
   a decanoyl-[acyl-carrier protein] + a malonyl-[acp] + H+ => a soluble [acyl-carrier protein] + CO2 + a 3-oxododecanoyl-[acp]  (cytosol)
   Genes: fabF [KZZ20_RS06360]

14. 3-oxoacyl-[acyl-carrier-protein] reductase (n-C12:0), EC 1.1.1.100
   NADPH + H+ + a 3-oxododecanoyl-[acp] <=> NADP+ + a (3R)-3-hydroxydodecanoyl-[acp]  (cytosol)
   Genes: KZZ20_RS06370 or KZZ20_RS08415

15. 3-oxoacyl-[acyl-carrier-protein] synthase (n-C18:0), EC 2.3.1.41
   a malonyl-[acp] + H+ + a palmitoyl-[acp] <=> a soluble [acyl-carrier protein] + CO2 + a 3-oxooctadecanoyl-[acp]  (cytosol)
   Genes: fabF [KZZ20_RS06360]

16. 3-oxoacyl-[acyl-carrier-protein] reductase (n-C18:0), EC 1.1.1.100
   NADPH + H+ + a 3-oxooctadecanoyl-[acp] <=> NADP+ + a (3R)-3-hydroxyoctadecanoyl-[acp]  (cytosol)
   Genes: KZZ20_RS06370

17. 3-hydroxyacyl-[acyl-carrier-protein] dehydratase (n-C18:0), EC 4.2.1.59
   a (3R)-3-hydroxyoctadecanoyl-[acp] <=> a (2E)-octadec-2-enoyl-[acp] + H2O  (cytosol)
   Genes: KZZ20_RS04555

18. Enoyl-[acyl-carrier-protein] reductase (NADPH) (n-C18:0), EC 1.3.1.104
   NADPH + a (2E)-octadec-2-enoyl-[acp] + H+ => NADP+ + a stearoyl-[acp]  (cytosol)
   Genes: KZZ20_RS07920

19. Enoyl-[acyl-carrier-protein] reductase (NADH) (n-C18:0), EC 1.3.1.9
   NADH + a (2E)-octadec-2-enoyl-[acp] + H+ => NAD+ + a stearoyl-[acp]  (cytosol)
   Genes: KZZ20_RS07920

20. 3-oxoacyl-[acyl-carrier-protein] synthase (n-C8:0), EC 2.3.1.179, 2.3.1.41
   a hexanoyl-[acp] + a malonyl-[acp] + H+ <=> a soluble [acyl-carrier protein] + CO2 + a 3-oxooctanoyl-[acp]  (cytosol)
   Genes: fabF [KZZ20_RS06360]

21. 3-oxoacyl-[acyl-carrier-protein] reductase (n-C8:0), EC 1.1.1.100
   NADPH + H+ + a 3-oxooctanoyl-[acp] <=> NADP+ + a (3R)-3-hydroxyoctanoyl-[acp]  (cytosol)
   Genes: KZZ20_RS06370 or KZZ20_RS08415

22. 3-hydroxyacyl-[acyl-carrier-protein] dehydratase (n-C8:0), EC 4.2.1.59
   a (3R)-3-hydroxyoctanoyl-[acp] <=> H2O + a (2E)-oct-2-enoyl-[acp]  (cytosol)
   Genes: KZZ20_RS04555

23. Enoyl-[acyl-carrier-protein] reductase (NADPH) (n-C8:0), EC 1.3.1.10, 1.3.1.39
   NADPH + H+ + a (2E)-oct-2-enoyl-[acp] => NADP+ + an octanoyl-[acp]  (cytosol)
   Genes: KZZ20_RS07920

24. Enoyl-[acyl-carrier-protein] reductase (NADH) (n-C8:0), EC 1.3.1.9
   NADH + H+ + a (2E)-oct-2-enoyl-[acp] => NAD+ + an octanoyl-[acp]  (cytosol)
   Genes: KZZ20_RS07920

25. Fatty-acyl-ACP hydrolase, EC 3.1.2.14
   a myristoyl-[acp] + H2O <=> a soluble [acyl-carrier protein] + tetradecanoate + H+  (cytosol)

26. 3-oxoacyl-[acyl-carrier-protein] reductase (n-C6:0), EC 1.1.1.100
   NADPH + H+ + a 3-oxohexanoyl-[acp] <=> NADP+ + a (3R)-3-hydroxyhexanoyl-[acp]  (cytosol)
   Genes: KZZ20_RS06370 or KZZ20_RS08415

27. 3-hydroxyacyl-[acyl-carrier-protein] dehydratase (n-C6:0), EC 4.2.1.59
   a (3R)-3-hydroxyhexanoyl-[acp] <=> a (2E)-hex-2-enoyl-[acp] + H2O  (cytosol)
   Genes: KZZ20_RS04555

28. Enoyl-[acyl-carrier-protein] reductase (NADH) (n-C6:0), EC 1.3.1.9
   a (2E)-hex-2-enoyl-[acp] + NADH + H+ => a hexanoyl-[acp] + NAD+  (cytosol)
   Genes: KZZ20_RS07920

29. Enoyl-[acyl-carrier-protein] reductase (NADPH) (n-C6:0), EC 1.3.1.10, 1.3.1.39
   a (2E)-hex-2-enoyl-[acp] + NADPH + H+ => a hexanoyl-[acp] + NADP+  (cytosol)
   Genes: KZZ20_RS07920

30. 3-oxoacyl-[acyl-carrier-protein] synthase (n-C16:0), EC 2.3.1.179, 2.3.1.41
   a malonyl-[acp] + a myristoyl-[acp] + H+ => a soluble [acyl-carrier protein] + CO2 + a 3-oxohexadecanoyl-[acp]  (cytosol)
   Genes: fabF [KZZ20_RS06360]

31. 3-oxoacyl-[acyl-carrier-protein] reductase (n-C16:0), EC 1.1.1.100
   NADPH + H+ + a 3-oxohexadecanoyl-[acp] => NADP+ + a (3R)-3-hydroxyhexadecanoyl-[acp]  (cytosol)
   Genes: KZZ20_RS06370 or KZZ20_RS08415

32. 3-hydroxyacyl-[acyl-carrier-protein] dehydratase (n-C16:0), EC 4.2.1.59
   a (3R)-3-hydroxyhexadecanoyl-[acp] => H2O + a (2E)-hexadec-2-enoyl-[acp]  (cytosol)
   Genes: KZZ20_RS04555

33. Enoyl-[acyl-carrier-protein] reductase (NADH) (n-C16:0), EC 1.3.1.9
   NADH + H+ + a (2E)-hexadec-2-enoyl-[acp] => NAD+ + a palmitoyl-[acp]  (cytosol)
   Genes: KZZ20_RS07920

34. Fatty-acyl-ACP hydrolase, EC 3.1.2.14
   a palmitoyl-[acp] + H2O => a soluble [acyl-carrier protein] + palmitate + H+  (cytosol)

35. GDP-D-mannose dehydratase, EC 4.2.1.47
   GDP-alpha-D-mannose <=> GDP-4-dehydro-alpha-D-rhamnose + H2O  (cytosol)
   Genes: KZZ20_RS05990

36. Glutamine-fructose-6-phosphate transaminase, EC 2.6.1.16
   beta-D-fructofuranose 6-phosphate + L-glutamine <=> D-glucosamine 6-phosphate + L-glutamate  (cytosol)
   Genes: glmS [KZZ20_RS00680]

37. Phosphoglucosamine mutase, EC 5.4.2.10
   D-glucosamine 6-phosphate <=> alpha-D-glucosamine 1-phosphate  (cytosol)
   Genes: glmM [KZZ20_RS05720]

38. Glucosamine-1-phosphate N-acetyltransferase, EC 2.3.1.157
   acetyl-CoA + alpha-D-glucosamine 1-phosphate => CoA + N-acetyl-alpha-D-glucosamine 1-phosphate + H+  (cytosol)

39. UDP-N-acetylglucosamine diphosphorylase, EC 2.7.7.23
   N-acetyl-alpha-D-glucosamine 1-phosphate + H+ + UTP => diphosphate + UDP-N-acetyl-alpha-D-glucosamine  (cytosol)
   Genes: KZZ20_RS08850

40. UDP-N-acetylglucosamine 1-carboxyvinyltransferase, EC 2.5.1.7
   phosphoenolpyruvate + UDP-N-acetyl-alpha-D-glucosamine <=> phosphate + UDP-N-acetyl-alpha-D-glucosamine-enolpyruvate  (cytosol)
   Genes: murA [KZZ20_RS06340]

41. UDP-N-acetylenolpyruvoylglucosamine reductase, EC 1.3.1.98
   NADPH + H+ + UDP-N-acetyl-alpha-D-glucosamine-enolpyruvate => NADP+ + UDP-N-acetyl-alpha-D-muramate  (cytosol)
   Genes: murC [KZZ20_RS09200]

42. UDP-N-acetylmuramoyl-L-alanine synthetase, EC 6.3.2.8
   ATP + L-alanine + UDP-N-acetyl-alpha-D-muramate <=> ADP + UDP-N-acetyl-alpha-D-muramoyl-L-alanine + H+ + phosphate  (cytosol)
   Genes: murC [KZZ20_RS09200]

43. UDP-N-acetylmuramoyl-L-alanyl-D-glutamate synthetase, EC 6.3.2.9
   ATP + UDP-N-acetyl-alpha-D-muramoyl-L-alanine + D-glutamate <=> ADP + H+ + phosphate + UDP-N-acetyl-alpha-D-muramoyl-L-alanyl-D-glutamate  (cytosol)
   Genes: murD [KZZ20_RS00300]

44. UDP-N-acetylglucosamine-N-acetylmuramyl-(pentapeptide)pyrophosphoryl-undecaprenol N-acetylglucosamine transferase, EC 2.4.1.227
   undecaprenyldiphospho-N-acetylmuramoyl-L-alanyl-gamma-D-glutamyl-meso-2,6-diaminopimeloyl-D-alanyl-D-alanine + UDP-N-acetyl-alpha-D-glucosamine <=> ditrans,octacis-undecaprenyldiphospho-[(N-acetyl-beta-D-glucosaminyl)-(1,4)-]-N-acetyl-alpha-D-muramoyl-L-alanyl-gamma-D-glutamyl-meso-2,6-diaminopimeloyl-D-alanyl-D-alanine + H+ + UDP  (cytosol)
   Genes: KZZ20_RS03625 or murG [KZZ20_RS09195]

45. Glutamate racemase, EC 5.1.1.3
   L-glutamate <=> D-glutamate  (cytosol)

46. Enoyl-[acyl-carrier-protein] reductase (NADPH) (n-C4:0), EC 1.3.1.10, 1.3.1.39
   a (2E)-but-2-enoyl-[acp] + NADPH + H+ => a butanoyl-[acp] + NADP+  (cytosol)
   Genes: KZZ20_RS07920

47. 3-oxoacyl-[acyl-carrier-protein] reductase (n-C4:0), EC 1.1.1.100
   an acetoacetyl-[acp] + NADPH + H+ <=> a (3R)-3-hydroxybutanoyl-[acp] + NADP+  (cytosol)
   Genes: KZZ20_RS06370 or KZZ20_RS08415

48. Fatty-acid-CoA thioesterase (hexadecanoate), EC 3.1.2.2
   palmitoyl-CoA + H2O => CoA + palmitate + H+  (cytosol)
   Genes: KZZ20_RS01735

49. Fatty-acid-CoA thioesterase (octadecenoate), EC 3.1.2.2
   oleoyl-CoA + H2O <=> CoA + oleate + H+  (cytosol)
   Genes: KZZ20_RS01735

50. Fatty-acid-CoA thioesterase (octadecanoate), EC 3.1.2.2
   stearoyl-CoA + H2O => CoA + H+ + stearate  (cytosol)
   Genes: KZZ20_RS01735

51. Enoyl-[acyl-carrier-protein] reductase (NADH) (n-C4:0), EC 1.3.1.9
   a (2E)-but-2-enoyl-[acp] + NADH + H+ => a butanoyl-[acp] + NAD+  (cytosol)
   Genes: KZZ20_RS07920

52. D-alanine-D-alanine ligase (reversible), EC 6.3.2.4
   ATP + 2 D-alanine => ADP + D-alanyl-D-alanine + H+ + phosphate  (cytosol)
   Genes: KZZ20_RS09205

53. UDP-N-acetylmuramoyl-L-alanyl-D-glutamyl-meso-2,6-diaminopimeloyl-D-alanyl-D-alanine synthetase, EC 6.3.2.10
   ATP + D-alanyl-D-alanine + UDP-N-acetyl-alpha-D-muramoyl-L-alanyl-gamma-D-glutamyl-meso-2,6-diaminopimelate => ADP + UDP-N-acetyl-alpha-D-muramoyl-L-alanyl-gamma-D-glutamyl-meso-2,6-diaminopimeloyl-D-alanyl-D-alanine + H+ + phosphate  (cytosol)
   Genes: KZZ20_RS09175

54. Fatty-acid-CoA ligase (dodecanoate transport via vectoral Co-A coupling), EC 6.2.1.3
   ATP + CoA + laurate => AMP + lauroyl-CoA + diphosphate  (cytosol)
   Genes: acs [KZZ20_RS00640]

55. Fatty-acid-CoA thioesterase (dodecanoate), EC 3.1.2.2
   lauroyl-CoA + H2O => CoA + laurate + H+  (cytosol)
   Genes: KZZ20_RS01735

Genes: fabF, rfbB, glmM, murC, KZZ20_RS07920, KZZ20_RS05045, acs, KZZ20_RS04555, KZZ20_RS06370, KZZ20_RS08415, KZZ20_RS09175, KZZ20_RS05990, glmS, murA, KZZ20_RS01735, murD, KZZ20_RS08850, KZZ20_RS03625, murG, KZZ20_RS09205

Subsystem: Cell Envelope Biosynthesis